Gut microbiome atlas model msp_1102: Peptidoglycan biosynthesis
Organism: Firmicutes bacterium CAG:552 (metagenomic species pangenome msp_1102)
9 reactions.
The model file names no subsystems; reactions are grouped by the subsystem or pathway that their identifiers have in BiGG, VMH, KEGG or MetaCyc, so a group may be only a fragment of its pathway.

1. UDP-N-acetylmuramoyl-L-alanyl-D-glutamyl-L-lysine:alanyl-D-alanine (rxn03140), EC 6.3.2.10
   ATP + Ala-Ala + UDP-N-acetylmuramoyl-L-alanyl-D-glutamyl-L-lysine => ADP + Phosphate + H+ + UDP-N-acetylmuramoyl-L-alanyl-D-glutamyl-L-lysyl-D-alanyl-D-alanine  (cytosol)

2. UDP-N-acetylmuramoyl-L-alanyl-D-glutamyl-L-lysine:alanyl-D-alanine (rxn03141), EC 6.3.2.10
   ATP + Ala-Ala + UDP-N-acetylmuramoyl-L-alanyl-gamma-D-glutamyl-L-lysine => ADP + Phosphate + H+ + UDPMurAc(oyl-L-Ala-D-gamma-Glu-L-Lys-D-Ala-D-Ala)  (cytosol)

3. UDPMurAc(oyl-L-Ala-D-gamma-Glu-L-Lys-D-Ala-D-Ala):undecaprenyl- (rxn03903), EC 2.7.8.13
   Undecaprenylphosphate + UDPMurAc(oyl-L-Ala-D-gamma-Glu-L-Lys-D-Ala-D-Ala) <=> UMP + MurAc(oyl-L-Ala-D-gamma-Glu-L-Lys-D-Ala-D-Ala)-diphospho- undecaprenol  (cytosol)

4. UDPMurAc(oyl-L-Ala-D-gamma-Glu-L-Lys-D-Ala-D-Ala):undecaprenyl- (rxn03904), EC 2.7.8.13
   Undecaprenylphosphate + UDP-N-acetylmuramoyl-L-alanyl-D-glutamyl-6-carboxy-L-lysyl-D-alanyl- D-alanine <=> UMP + Undecaprenyl-diphospho-N-acetylmuramoyl-L-alanyl-D-glutamyl-meso-2-6-diaminopimeloyl-D-alanyl-D-alanine  (cytosol)

5. UDP-N-acetylglucosamine-N-acetylmuramyl-(pentapeptide)pyrophosphoryl-undecaprenol N-acetylglucosamine transferase (rxn03408), EC 2.4.1.227
   UDP-N-acetylglucosamine + Undecaprenyl-diphospho-N-acetylmuramoyl-L-alanyl-D-glutamyl-meso-2-6-diaminopimeloyl-D-alanyl-D-alanine <=> UDP + Undecaprenyl-diphospho-N-acetylmuramoyl--N-acetylglucosamine-L-ala-D-glu-meso-2-6-diaminopimeloyl-D-ala-D-ala  (cytosol)

6. UDP-N-acetylglucosamine-N-acetylmuramyl-(pentapeptide)pyrophosphoryl-undecaprenol N-acetylglucosamine transferase (rxn03933), EC 2.4.1.227
   UDP-N-acetylglucosamine + MurAc(oyl-L-Ala-D-gamma-Glu-L-Lys-D-Ala-D-Ala)-diphospho- undecaprenol <=> UDP + Undecaprenyl-diphospho-N-acetylmuramoyl-(N-acetylglucosamine)-L-alanyl-gamma-D-glutamyl-L-lysyl-D-alanyl-D-alanine  (cytosol)

7. Undecaprenyl-diphospho-N-acetylmuramoyl-(N-acetylglucosamine)- (rxn03407), EC 6.3.1.2
   ATP + NH3 + Undecaprenyl-diphospho-N-acetylmuramoyl-(N-acetylglucosamine)-L-alanyl-gamma-D-glutamyl-L-lysyl-D-alanyl-D-alanine => ADP + Phosphate + H+ + Undecaprenyl-diphospho-N-acetylmuramoyl-(N-acetylglucosamine)-L-alanyl-D-isoglutaminyl-L-lysyl-D-alanyl-D-alanine  (cytosol)

8. ATP:undecaprenol phosphotransferase (rxn03900), EC 2.7.1.66
   ATP + Undecaprenol => ADP + Undecaprenylphosphate  (cytosol)

9. Undecaprenyl-diphosphate phosphohydrolase (rxn03901), EC 3.6.1.27
   H2O + Bactoprenyl diphosphate => Phosphate + H+ + Undecaprenylphosphate  (cytosol)